# Pinene, camphor and geraniol degradation - Aeromonas hydrophila YL17
KEGG pathway ahd00907
Organism: Aeromonas hydrophila YL17 (Prokaryotes > Bacteria > other Gammaproteobacteria > Aeromonas)
Genes are placed on KEGG's reference pathway by orthology. The organism may not use every step.
Class: Metabolism > Metabolism of terpenoids and polyketides

## Reactions
* 3-Hydroxy-3-(4-methylpent-3-en-1-yl)glutaryl-CoA => 7-Methyl-3-oxo-6-octenoyl-CoA. 3-Hydroxy-3-(4-methylpent-3-en-1-yl)glutaryl-CoA <=> 7-Methyl-3-oxo-6-octenoyl-CoA + Acetate (R08090, EC 4.1.3.4). Catalysed by hydroxymethylglutaryl-CoA lyase: AI20_07380.
* 7-Methyl-3-oxo-6-octenoyl-CoA => 5-Methylhex-4-enoyl-CoA. 7-Methyl-3-oxo-6-octenoyl-CoA + CoA <=> 5-Methylhex-4-enoyl-CoA + Acetyl-CoA (R08091, EC 2.3.1.16). Catalysed by acetyl-CoA acyltransferase: fadA (AI20_18815), AI20_07805.
* (2E)-5-Methylhexa-2,4-dienoyl-CoA => 3-Hydroxy-5-methylhex-4-enoyl-CoA. (2E)-5-Methylhexa-2,4-dienoyl-CoA + H2O <=> 3-Hydroxy-5-methylhex-4-enoyl-CoA (R08093, EC 4.2.1.17). Catalysed by 3-hydroxyacyl-CoA dehydrogenase / enoyl-CoA hydratase / 3-hydroxybutyryl-CoA epimerase: fadJ (AI20_07810); 3-hydroxyacyl-CoA dehydrogenase / enoyl-CoA hydratase / 3-hydroxybutyryl-CoA epimerase / enoyl-CoA isomerase: fadB (AI20_18810).
* 3-Hydroxy-5-methylhex-4-enoyl-CoA => 5-Methyl-3-oxo-4-hexenoyl-CoA. 3-Hydroxy-5-methylhex-4-enoyl-CoA + NAD+ <=> 5-Methyl-3-oxo-4-hexenoyl-CoA + NADH + H+ (R08094, EC 1.1.1.35). Catalysed by 3-hydroxyacyl-CoA dehydrogenase / enoyl-CoA hydratase / 3-hydroxybutyryl-CoA epimerase: fadJ; 3-hydroxyacyl-CoA dehydrogenase / enoyl-CoA hydratase / 3-hydroxybutyryl-CoA epimerase / enoyl-CoA isomerase: fadB.
* 5-Methyl-3-oxo-4-hexenoyl-CoA => 3-Methylcrotonyl-CoA. 5-Methyl-3-oxo-4-hexenoyl-CoA + CoA <=> 3-Methylcrotonyl-CoA + Acetyl-CoA (R08095, EC 2.3.1.16). Catalysed by acetyl-CoA acyltransferase: fadA, AI20_07805.
* cis-2-Methyl-5-isopropylhexa-2,5-dienoyl-CoA => 3-Hydroxy-2,6-dimethyl-5-methylene-heptanoyl-CoA. cis-2-Methyl-5-isopropylhexa-2,5-dienoyl-CoA + H2O <=> 3-Hydroxy-2,6-dimethyl-5-methylene-heptanoyl-CoA (R06411, EC 4.2.1.17). Catalysed by 3-hydroxyacyl-CoA dehydrogenase / enoyl-CoA hydratase / 3-hydroxybutyryl-CoA epimerase: fadJ; 3-hydroxyacyl-CoA dehydrogenase / enoyl-CoA hydratase / 3-hydroxybutyryl-CoA epimerase / enoyl-CoA isomerase: fadB.
* trans-2-Methyl-5-isopropylhexa-2,5-dienoyl-CoA => 3-Hydroxy-2,6-dimethyl-5-methylene-heptanoyl-CoA. trans-2-Methyl-5-isopropylhexa-2,5-dienoyl-CoA + H2O <=> 3-Hydroxy-2,6-dimethyl-5-methylene-heptanoyl-CoA (R06412, EC 4.2.1.17). Catalysed by 3-hydroxyacyl-CoA dehydrogenase / enoyl-CoA hydratase / 3-hydroxybutyryl-CoA epimerase: fadJ; 3-hydroxyacyl-CoA dehydrogenase / enoyl-CoA hydratase / 3-hydroxybutyryl-CoA epimerase / enoyl-CoA isomerase: fadB.
